2775506928_genes (wtscott31/megasphaera-mjr8396c-gem): PYR-TO-BUT-NADPH
Organism: an organism or community that the file does not name
3 reactions and 1 gene.

1. (S)-3-Hydroxybutanoyl-CoA:NADP+ oxidoreductase, EC 1.1.1.157
   H+ + NADPH + Acetoacetyl-CoA => NADP + (S)-3-Hydroxybutyryl-CoA  (cytosol)
   Genes: 2776381615

2. (S)-3-Hydroxybutanoyl-CoA:NADP+ oxidoreductase, EC 1.1.1.157
   2 H+ + NADPH + Acetoacetyl-CoA => NADP + 3-Hydroxybutanoyl-CoA  (cytosol)
   Genes: 2776381615

3. (S)-3-hydroxyacyl-CoA:NAD+ oxidoreductase, EC 1.1.1.157
   H+ + NADH + 3-Oxoadipyl-CoA => NAD + (3S)-3-Hydroxyadipyl-CoA  (cytosol)
   Genes: 2776381615